Generated from BioCyc Pathway/Genome Database (eriwitt/SBMLComp), a genome-scale metabolic model of an organism or community that the file does not name: subsystems with one or two reactions (part 2 of 3)
The model file names no subsystems; reactions are grouped by the subsystem or pathway that their identifiers have in BiGG, VMH, KEGG or MetaCyc, so a group may be only a fragment of its pathway.

vitamin B6 degradation
1. Pyridoxal:NAD+ 4-oxidoreductase (PYRIDOXAL-4-DEHYDROGENASE-RXN), EC 1.1.1.107
   pyridoxal + NAD+ ⇌ 4-pyridoxolactone + NADH + H+  (CCO-CYTOSOL)
   Genes: SFUM_RS07145

P142-PWY, P42-PWY
1. pyruvate oxidoreductase (PYRUFLAVREDUCT-RXN), EC 1.2.7.1
   pyruvate + CoA + 2 an oxidized ferredoxin [iron-sulfur] cluster ⇌ acetyl-CoA + CO2 + 2 a reduced ferredoxin [iron-sulfur] cluster + H+  (CCO-CYTOSOL)
   Genes: (SFUM_RS14500) or (SFUM_RS00090) or (SFUM_RS00615) or (SFUM_RS21005) or (SFUM_RS02805) or (SFUM_RS00610) or (SFUM_RS02800) or (SFUM_RS14485)

methylgallate degradation
1. Oxaloacetate carboxy-lyase (OXALODECARB-RXN), EC 1.1.1.38, 1.1.1.40, 4.1.1.3
   oxaloacetate + H+ → pyruvate + CO2  (CCO-CYTOSOL)
   Genes: SFUM_RS14400

gluconeogenesis I
1. (S)-Malate:NADP+ oxidoreductase(oxaloacetate-decarboxylating) (MALIC-NADP-RXN), EC 1.1.1.40
   (S)-malate + NADP+ ⇌ NADPH + CO2 + pyruvate  (CCO-CYTOSOL)
   Genes: SFUM_RS14400
2. ATP:pyruvate,water phosphotransferase (PEPSYNTH-RXN), EC 2.7.9.2
   H2O + pyruvate + ATP ⇌ 2 H+ + phosphate + phosphoenolpyruvate + AMP  (CCO-CYTOSOL)
   Genes: (SFUM_RS16880) or (SFUM_RS03235) or (SFUM_RS03255) or (SFUM_RS03340) or (SFUM_RS13825)

PWY-6759, PWY-6780
1. H2 oxidizing hydrogenase (HYDROG-RXN), EC 1.12.7.2
   H2 + 2 an oxidized ferredoxin [iron-sulfur] cluster ⇌ 2 a reduced ferredoxin [iron-sulfur] cluster + 2 H+  (CCO-CYTOSOL)
   Genes: SFUM_RS04405

L-threonine degradation I
1. acetyl-CoA:phosphate acetyltransferase (PTAALT-RXN), EC 2.3.1.222
   propanoyl-CoA + phosphate ⇌ propanoyl phosphate + CoA  (CCO-CYTOSOL)
   Genes: SFUM_RS07125

spermine biosynthesis
1. S-Adenosylmethioninamine:putrescine 3-aminopropyltransferase (SPERMINE-SYNTHASE-RXN), EC 2.5.1.22
   spermidine + S-adenosyl 3-(methylthio)propylamine → H+ + spermine + S-methyl-5'-thioadenosine  (CCO-CYTOSOL)
   Genes: SFUM_RS06935

peptidoglycan biosynthesis I (meso-diaminopimelate containing)
1. UDPMurAc(oyl-L-Ala-D-gamma-Glu-L-Lys-D-Ala-D-Ala):undecaprenyl- (PHOSNACMURPENTATRANS-RXN), EC 2.7.8.13
   UDP-N-acetyl-alpha-D-muramoyl-L-alanyl-gamma-D-glutamyl-meso-2,6-diaminopimeloyl-D-alanyl-D-alanine + di-trans,octa-cis-undecaprenyl phosphate → undecaprenyldiphospho-N-acetylmuramoyl-L-alanyl-gamma-D-glutamyl-meso-2,6-diaminopimeloyl-D-alanyl-D-alanine + UMP  (CCO-CYTOSOL)
   Genes: SFUM_RS14280
2. UDP-N-acetyl-D-glucosamine:N-acetylmuramoyl-L-alanyl-D-glutamyl-meso-2,6-diaminopimelyl-D-alanyl-D-alanine-diphosphoundecaprenol 4-beta-N-acetylglucosaminlytransferase (NACGLCTRANS-RXN), EC 2.4.1.227
   undecaprenyldiphospho-N-acetylmuramoyl-L-alanyl-gamma-D-glutamyl-meso-2,6-diaminopimeloyl-D-alanyl-D-alanine + UDP-N-acetyl-alpha-D-glucosamine → H+ + ditrans,octacis-undecaprenyldiphospho-[(N-acetyl-beta-D-glucosaminyl)-(1,4)-]-N-acetyl-alpha-D-muramoyl-L-alanyl-gamma-D-glutamyl-meso-2,6-diaminopimeloyl-D-alanyl-D-alanine + UDP  (CCO-CYTOSOL)
   Genes: SFUM_RS14285

phosphopantothenate biosynthesis III (archaebacteria)
1. RXN-15635, EC 2.1.2.11
   5,10-methylene-tetrahydromethanopterin + 3-methyl-2-oxobutanoate + H2O ⇌ 2-dehydropantoate + tetrahydromethanopterin  (CCO-CYTOSOL)
   Genes: SFUM_RS14180

3-dehydroquinate biosynthesis I
1. Phosphoenolpyruvate:D-erythrose-4-phosphate (DAHPSYN-RXN), EC 2.5.1.54
   phosphoenolpyruvate + D-erythrose 4-phosphate + H2O → 3-deoxy-D-arabino-heptulosonate 7-phosphate + phosphate  (CCO-CYTOSOL)
   Genes: (SFUM_RS15960) or (SFUM_RS19250) or (SFUM_RS19475) or (SFUM_RS09185)
2. 3-DEHYDROQUINATE-SYNTHASE-RXN (_3-DEHYDROQUINATE-SYNTHASE-RXN), EC 4.2.3.4
   3-deoxy-D-arabino-heptulosonate 7-phosphate → 3-dehydroquinate + phosphate  (CCO-CYTOSOL)
   Genes: (SFUM_RS12885) or (SFUM_RS14120)

Starch and sucrose metabolism
1. Amylomaltase (maltopentaose) (RXN-14261), EC 2.4.1.25
   maltohexaose + D-glucopyranose ⇌ maltopentaose + maltose  (CCO-CYTOSOL)
   Genes: SFUM_RS17825
2. Amylomaltase (maltotetraose) (RXN-14260), EC 2.4.1.25
   maltopentaose + D-glucopyranose ⇌ maltotetraose + maltose  (CCO-CYTOSOL)
   Genes: SFUM_RS17825

menaquinol-4 biosynthesis II
1. NADH dehydrogenase (quinone) (NADH-DEHYDROGENASE-QUINONE-RXN), EC 1.6.5.11
   NADH + menadione + H+ → NAD+ + menadiol  (CCO-CYTOSOL)
   Genes: (SFUM_RS21720) or (SFUM_RS01070) or (SFUM_RS01075) or (SFUM_RS01080) or (SFUM_RS04390) or (SFUM_RS10000) or (SFUM_RS10005) or (SFUM_RS10010) or (SFUM_RS10040) or (SFUM_RS10115) or (SFUM_RS14010) or (SFUM_RS14060)

PWY-1722, PWY-2161
1. Formate:tetrahydrofolate ligase (ADP-forming) (FORMATETHFLIG-RXN), EC 6.3.4.3
   a tetrahydrofolate + ATP + formate ⇌ an N10-formyl-tetrahydrofolate + ADP + phosphate  (CCO-CYTOSOL)
   Genes: SFUM_RS13930

formate assimilation into 5,10-methylenetetrahydrofolate
1. 5,10-methylenetetrahydrofolate:NADP+ oxidoreductase (METHYLENETHFDEHYDROG-NADP-RXN), EC 1.5.1.5
   a 5,10-methylene-tetrahydrofolate + NADP+ ⇌ a 5,10-methenyltetrahydrofolate + NADPH  (CCO-CYTOSOL)
   Genes: SFUM_RS13925
2. 5,10-Methenyltetrahydrofolate 5-hydrolase(decyclizing) (METHENYLTHFCYCLOHYDRO-RXN), EC 3.5.4.9
   a 5,10-methenyltetrahydrofolate + H2O ⇌ an N10-formyl-tetrahydrofolate + H+  (CCO-CYTOSOL)
   Genes: SFUM_RS13925

L-cysteine biosynthesis I
1. serine O-acetyltransferase (SERINE-O-ACETTRAN-RXN), EC 2.3.1.30
   L-serine + acetyl-CoA → O-acetyl-L-serine + CoA  (CCO-CYTOSOL)
   Genes: SFUM_RS13905
2. O3-Acetyl-L-serine acetate-lyase (adding hydrogen sulfide) (ACSERLY-RXN), EC 2.5.1.47
   O-acetyl-L-serine + hydrogen sulfide → H+ + L-cysteine + acetate  (CCO-CYTOSOL)
   Genes: (SFUM_RS13900) or (SFUM_RS02450)

L-leucine degradation I
1. 3-methylbutanoyl-CoA:(acceptor) oxidoreductase (RXN0-2301), EC 1.3.8.4
   isovaleryl-CoA + an oxidized electron-transfer flavoprotein + H+ → 3-methylcrotonyl-CoA + a reduced electron-transfer flavoprotein  (CCO-CYTOSOL)
   Genes: SFUM_RS06580

peptidoglycan biosynthesis IV (Enterococcus faecium)
1. RXN-11350, EC 2.4.1.129
   2 ditrans,octacis-undecaprenyldiphospho-N-acetyl-(N-acetylglucosaminyl)muramoyl-L-alanyl-gamma-D-isoglutaminyl-N-(beta-D-asparaginyl)-L-lysyl-D-alanyl-D-alanine ⇌ H+ + a peptidoglycan dimer (E. faeciums) + di-trans,octa-cis-undecaprenyl diphosphate  (CCO-CYTOSOL)
   Genes: (SFUM_RS01485) or (SFUM_RS13430) or (SFUM_RS13870)

bacterial bioluminescence
1. FMNH2:NAD+ oxidoreductase (RXN-9510), EC 1.5.1.42
   FMNH2 + NAD+ ⇌ FMN + NADH + 2 H+  (CCO-CYTOSOL)
   Genes: SFUM_RS17785

two-component alkanesulfonate monooxygenase
1. FMNH2:NADP+ oxidoreductase (RXN-12444), EC 1.5.1.38
   FMNH2 + NADP+ ⇌ FMN + NADPH + 2 H+  (CCO-CYTOSOL)
   Genes: SFUM_RS17785

Cysteine and methionine metabolism
1. D-Cysteine sulfide-lyase (deaminating) (DCYSDESULF-RXN), EC 4.4.1.15
   H2O + D-cysteine → ammonium + pyruvate + hydrogen sulfide  (CCO-CYTOSOL)
   Genes: SFUM_RS09485
2. O-Succinyl-L-homoserine succinate-lyase (adding cysteine) (RXN-9384), EC 2.5.1.48
   O-succinyl-L-homoserine + hydrogen sulfide ⇌ H+ + L-homocysteine + succinate  (CCO-CYTOSOL)
   Genes: SFUM_RS13840

firefly bioluminescence
1. RXN-18840, EC 3.1.2.20
   D-firefly luciferyl-CoA + H2O → D-firefly luciferin + CoA + H+  (CCO-CYTOSOL)
   Genes: (SFUM_RS14705) or (SFUM_RS06340)

Glycolysis / Gluconeogenesis
1. pyruvate:thiamin diphosphate acetaldehydetransferase (RXN-12583)
   H+ + pyruvate + thiamine diphosphate → 2-(alpha-hydroxyethyl)thiamine diphosphate + CO2  (CCO-CYTOSOL)
   Genes: (SFUM_RS02295) or (SFUM_RS13735)

superpathway of allantoin degradation in yeast
1. Urea-1-carboxylate amidohydrolase (ALLOPHANATE-HYDROLASE-RXN), EC 3.5.1.54
   3 H+ + H2O + urea-1-carboxylate ⇌ 2 ammonium + 2 CO2  (CCO-CYTOSOL)
   Genes: SFUM_RS17530
2. (S)(+)-Allantoin amidohydrolase (ALLANTOINASE-RXN), EC 3.5.2.5
   (S)-(+)-allantoin + H2O ⇌ H+ + allantoate  (CCO-CYTOSOL)
   Genes: SFUM_RS11100

Peptidoglycan biosynthesis
1. ATP:undecaprenol phosphotransferase (UNDECAPRENOL-KINASE-RXN), EC 2.7.1.66
   di-trans,octa-cis-undecaprenol + ATP → H+ + di-trans,octa-cis-undecaprenyl phosphate + ADP  (CCO-CYTOSOL)
   Genes: SFUM_RS03765

toluene degradation IV (aerobic) (via catechol)
1. Benzyl alcohol:NAD+ oxidoreductase (BENZYL-ALC-DEHYDROGENASE-RXN), EC 1.1.1.90
   benzyl alcohol + NAD+ ⇌ H+ + benzaldehyde + NADH  (CCO-CYTOSOL)
   Genes: SFUM_RS01555

Biosynthesis of unsaturated fatty acids
1. rxn11717 (RXN-13435), EC 3.1.2.2
   dihomo gamma-linolenoyl-CoA + H2O → di-homo-gamma-linolenate + CoA + H+  (CCO-CYTOSOL)
   Genes: (SFUM_RS14705) or (SFUM_RS06340)

glycine biosynthesis IV
1. L-Threonine acetaldehyde-lyase (THREONINE-ALDOLASE-RXN), EC 4.1.2.5, 4.1.2.48
   L-threonine ⇌ acetaldehyde + glycine  (CCO-CYTOSOL)
   Genes: SFUM_RS03635

superpathway of NAD biosynthesis in eukaryotes
1. Nicotinate D-ribonucleotide:pyrophosphate phosphoribosyltransferase (NICOTINATEPRIBOSYLTRANS-RXN), EC 6.3.4.21
   nicotinate + 5-phospho-alpha-D-ribose 1-diphosphate + ATP + H2O → beta-nicotinate D-ribonucleotide + diphosphate + ADP + phosphate  (CCO-CYTOSOL)
   Genes: SFUM_RS13495
2. RXN-15025, EC 2.3.1.-
   a [histone]-N6-acetyl-L-lysine + NAD+ + H2O → a [histone]-L-lysine + 2''-O-acetyl-ADP-ribose + nicotinamide  (CCO-CYTOSOL)
   Genes: SFUM_RS05665

thioredoxin pathway
1. NADP-thioredoxin reductase (THIOREDOXIN-REDUCT-NADPH-RXN), EC 1.8.1.9
   an oxidized thioredoxin + NADPH + H+ → a reduced thioredoxin + NADP+  (CCO-CYTOSOL)
   Genes: (SFUM_RS08830) or (SFUM_RS03605)

oleate beta-oxidation (thioesterase-dependent, yeast)
1. RXN0-5390, EC 3.1.2.-
   3E,5Z-tetradecadienoyl-CoA + H2O → H+ + (3E,5Z)-tetradecadienoate + CoA  (CCO-CYTOSOL)
   Genes: (SFUM_RS14705) or (SFUM_RS06340)

alginate biosynthesis I (algal)
1. GDP-D-mannose:NAD+ 6-oxidoreductase (GDP-MANNOSE-6-DEHYDROGENASE-RXN), EC 1.1.1.132
   GDP-alpha-D-mannose + 2 NAD+ + H2O ⇌ 3 H+ + GDP-alpha-D-mannuronate + 2 NADH  (CCO-CYTOSOL)
   Genes: (SFUM_RS17330) or (SFUM_RS17410)

stearate biosynthesis I (animals and fungi)
1. fatty-acid-CoA thioesterase (octadecanoate) (RXN-9624), EC 3.1.2.2
   stearoyl-CoA + H2O → H+ + stearate + CoA  (CCO-CYTOSOL)
   Genes: (SFUM_RS06340) or (SFUM_RS14705)

UDP-alpha-D-glucuronate biosynthesis (from UDP-glucose)
1. UDPglucose:NAD+ oxidoreductase (UGD-RXN), EC 1.1.1.22
   UDP-alpha-D-glucose + H2O + 2 NAD+ → UDP-alpha-D-glucuronate + 2 NADH + 3 H+  (CCO-CYTOSOL)
   Genes: SFUM_RS17410

GDP-L-fucose biosynthesis I (from GDP-D-mannose)
1. GDPmannose 4,6-hydro-lyase (GDPMANDEHYDRA-RXN), EC 4.2.1.47
   GDP-alpha-D-mannose → GDP-4-dehydro-alpha-D-rhamnose + H2O  (CCO-CYTOSOL)
   Genes: SFUM_RS17360
2. 1.1.1.271-RXN (_1.1.1.271-RXN)
   GDP-4-dehydro-alpha-D-rhamnose + NADPH + H+ → GDP-beta-L-fucose + NADP+  (CCO-CYTOSOL)
   Genes: SFUM_RS17355

reductive acetyl coenzyme A pathway I (homoacetogenic bacteria)
1. CO-methylating acetyl-CoA synthase (ACETYLSYNCLTH-RXN), EC 2.3.1.169
   acetyl-CoA + a [Co(I) corrinoid Fe-S protein] + H+ ⇌ carbon monoxide + a [methyl-Co(III) corrinoid Fe-S protein] + CoA  (CCO-CYTOSOL)
   Genes: SFUM_RS13285

C4 photosynthetic carbon assimilation cycle, NADP-ME type
1. ATP:pyruvate,orthophosphate phosphotransferase (PYRUVATEORTHOPHOSPHATE-DIKINASE-RXN), EC 2.7.9.1
   pyruvate + phosphate + ATP ⇌ H+ + phosphoenolpyruvate + AMP + diphosphate  (CCO-CYTOSOL)
   Genes: SFUM_RS13265

citrate degradation
1. (3S)-citryl-CoA oxaloacetate-lyase (CITRYLY-RXN), EC 4.1.3.34
   a citryl-holo [citrate lyase acyl-carrier protein] → oxaloacetate + an acetyl-holo [citrate lyase acyl-carrier protein] + H+  (CCO-CYTOSOL)
   Genes: SFUM_RS13260
2. acetyl-ACP:citrate ACP transferase (CITTRANS-RXN), EC 2.8.3.10
   citrate + an acetyl-holo [citrate lyase acyl-carrier protein] + H+ → a citryl-holo [citrate lyase acyl-carrier protein] + acetate  (CCO-CYTOSOL)
   Genes: SFUM_RS13260

L-alanine biosynthesis III
1. IscS (RXN0-308), EC 2.8.1.7
   an [L-cysteine desulfurase]-L-cysteine + L-cysteine → an [L-cysteine desulfurase]-S-sulfanyl-L-cysteine + L-alanine  (CCO-CYTOSOL)
   Genes: (SFUM_RS13910) or (SFUM_RS14565) or (SFUM_RS06280)
2. IscS (RXN-12588), EC 2.8.1.7
   L-cysteine + an unsulfurated → L-alanine + a sulfurated  (CCO-CYTOSOL)
   Genes: (SFUM_RS06280) or (SFUM_RS14565)

L-glutamine biosynthesis I
1. L-Glutamate:ammonia ligase (ADP-forming) (GLUTAMINESYN-RXN), EC 6.3.1.2
   ammonium + L-glutamate + ATP → H+ + L-glutamine + ADP + phosphate  (CCO-CYTOSOL)
   Genes: SFUM_RS02965

thiazole component of thiamine diphosphate biosynthesis I
1. RXN-9787, EC 2.8.1.7
   a [ThiI sulfur-carrier protein]-L-cysteine + L-cysteine ⇌ a [ThiI sulfur-carrier protein]-S-sulfanyl-L-cysteine + L-alanine  (CCO-CYTOSOL)
   Genes: (SFUM_RS06280) or (SFUM_RS14565)

chitin degradation II (Vibrio)
1. chitotriose beta-N-acetylglucosaminidase (RXN-12626), EC 3.2.1.52
   N,N',N''-triacetylchitotriose + H2O → N,N'-diacetylchitobiose + N-Acetyl-D-glucosamine  (CCO-CYTOSOL)
   Genes: SFUM_RS13040
2. Hexosaminidase (RXN-12625), EC 3.2.1.52
   N,N'-diacetylchitobiose + H2O → 2 N-Acetyl-D-glucosamine  (CCO-CYTOSOL)
   Genes: SFUM_RS13040

[2Fe-2S] iron-sulfur cluster biosynthesis
1. IscS (RXN-15881), EC 2.8.1.7
   an [L-cysteine desulfurase] + L-cysteine → an S-sulfanyl-[L-cysteine desulfurase] + L-alanine  (CCO-CYTOSOL)
   Genes: (SFUM_RS14565) or (SFUM_RS06280)

queuosine biosynthesis II (queuine salvage)
1. Q-insertase (QUEUOSINE-TRNA-RIBOSYLTRANSFERASE-RXN), EC 2.4.2.29
   a guanine34 in tRNA + queuine → a queuosine34 in tRNA + guanine  (CCO-CYTOSOL)
   Genes: SFUM_RS02915

superpathway of pentose and pentitol degradation
1. D-Xylose ketol-isomerase (XYLISOM-RXN), EC 5.3.1.5
   D-xylopyranose ⇌ D-xylulose  (CCO-CYTOSOL)
   Genes: SFUM_RS17075

L-glutamate degradation II
1. L-Aspartate ammonia-lyase (ASPARTASE-RXN), EC 4.3.1.1
   L-aspartate → ammonium + fumarate  (CCO-CYTOSOL)
   Genes: (SFUM_RS03030) or (SFUM_RS09520) or (SFUM_RS12610)

Rapoport-Luebering glycolytic shunt
1. RXN-15511
   a [protein]-L-histidine + 2,3-diphospho-D-glycerate ⇌ a [protein]-Npi-phospho-L-histidine + 3-phospho-D-glycerate  (CCO-CYTOSOL)
   Genes: (SFUM_RS06345) or (SFUM_RS12465)

Glycine, serine and threonine metabolism
1. L-Serine hydro-lyase (adding indoleglycerol-phosphate) (TRYPSYN-RXN), EC 4.2.1.20
   (1S,2R)-1-C-(indol-3-yl)glycerol 3-phosphate + L-serine ⇌ L-tryptophan + H2O + D-glyceraldehyde 3-phosphate  (CCO-CYTOSOL)
   Genes: (SFUM_RS12435) or (SFUM_RS09155) or (SFUM_RS09150)
2. L-Allothreonine acetaldehyde-lyase (LTAA-RXN), EC 4.1.2.48, 4.1.2.49
   L-allo-threonine → glycine + acetaldehyde  (CCO-CYTOSOL)
   Genes: (SFUM_RS03635) or (SFUM_RS07160)

ubiquinol-7 biosynthesis (prokaryotic)
1. 2-heptaprenyl-6-methoxy-1,4-benzoquinone methylase (RXN-9227), EC 2.1.1.201
   S-adenosyl-L-methionine + 2-methoxy-6-all trans-heptaprenyl-1,4-benzoquinol → H+ + 6-methoxy-3-methyl-2-all-trans-heptaprenyl-1,4-benzoquinol + S-adenosyl-L-homocysteine  (CCO-CYTOSOL)
   Genes: SFUM_RS16920

Nicotinate and nicotinamide metabolism
1. Nicotinate D-ribonucleotide phosphohydrolase (RXN-14227), EC 3.1.3.5
   beta-nicotinate D-ribonucleotide + H2O → beta-D-ribosylnicotinate + phosphate  (CCO-CYTOSOL)
   Genes: (SFUM_RS03860) or (SFUM_RS06100)

ubiquinol-9 biosynthesis (prokaryotic)
1. RXN-9242, EC 2.1.1.201
   S-adenosyl-L-methionine + 2-methoxy-6-all trans-nonaprenyl-1,4-benzoquinol → H+ + 6-methoxy-3-methyl-2-all-trans-nonaprenyl-1,4-benzoquinol + S-adenosyl-L-homocysteine  (CCO-CYTOSOL)
   Genes: SFUM_RS16920

ubiquinol-6 biosynthesis from 4-aminobenzoate (yeast)
1. RXN3O-54, EC 2.1.1.201
   S-adenosyl-L-methionine + 2-methoxy-6-all trans-hexaprenyl-1,4-benzoquinol → H+ + 6-methoxy-3-methyl-2-all-trans-hexaprenyl-1,4-benzoquinol + S-adenosyl-L-homocysteine  (CCO-CYTOSOL)
   Genes: SFUM_RS16920

UTP and CTP dephosphorylation I
1. Cytidine-5'-monophosphate phosphohydrolase (RXN-14026), EC 3.1.3.5, 3.1.3.91
   CMP + H2O → cytidine + phosphate  (CCO-CYTOSOL)
   Genes: (SFUM_RS06100) or (SFUM_RS03860)
2. Uridine 5'-monophosphate phosphohydrolase (RXN-14025), EC 3.1.3.5
   UMP + H2O → uridine + phosphate  (CCO-CYTOSOL)
   Genes: (SFUM_RS06100) or (SFUM_RS03860)

superpathway of purines degradation in plants
1. Guanosine 5'-monophosphate phosphohydrolase (RXN-7609), EC 3.1.3.5
   GMP + H2O → guanosine + phosphate  (CCO-CYTOSOL)
   Genes: (SFUM_RS06100) or (SFUM_RS03860)
2. Inosine 5'-monophosphate phosphohydrolase (RXN-7607), EC 3.1.3.5, 3.1.3.99
   IMP + H2O → inosine + phosphate  (CCO-CYTOSOL)
   Genes: (SFUM_RS06100) or (SFUM_RS03860)

sulfate activation for sulfonation
1. ATP:adenylylsulfate 3'-phosphotransferase (ADENYLYLSULFKIN-RXN), EC 2.7.1.25
   adenosine 5'-phosphosulfate + ATP → H+ + 3'-phosphoadenylyl-sulfate + ADP  (CCO-CYTOSOL)
   Genes: (SFUM_RS04025) or (SFUM_RS12095)

acetoacetate degradation (to acetyl CoA)
1. Acetoacetyl-CoA:acetate CoA-transferase (ACETOACETYL-COA-TRANSFER-RXN), EC 2.8.3.9
   acetyl-CoA + acetoacetate → acetate + acetoacetyl-CoA  (CCO-CYTOSOL)
   Genes: SFUM_RS11850
2. Acetyl-CoA:acetyl-CoA C-acetyltransferase (ACETYL-COA-ACETYLTRANSFER-RXN), EC 2.3.1.9
   2 acetyl-CoA ⇌ acetoacetyl-CoA + CoA  (CCO-CYTOSOL)
   Genes: SFUM_RS11785

ubiquinol-10 biosynthesis (prokaryotic)
1. RXN-9235, EC 2.1.1.201
   S-adenosyl-L-methionine + all trans-decaprenyl-2-methoxy-6-1,4-benzoquinol → H+ + 6-methoxy-3-methyl-2-all-trans-decaprenyl-1,4-benzoquinol + S-adenosyl-L-homocysteine  (CCO-CYTOSOL)
   Genes: SFUM_RS16920

PWY-7226, PWY-7228
1. GDPREDUCT-RXN, EC 1.17.4.1
   GDP + a reduced thioredoxin → dGDP + an oxidized thioredoxin + H2O  (CCO-CYTOSOL)
   Genes: SFUM_RS01325
2. ATP:nucleoside-diphosphate phosphatransferase (DGDPKIN-RXN), EC 2.7.4.6
   dGDP + ATP → dGTP + ADP  (CCO-CYTOSOL)
   Genes: SFUM_RS02570

ketolysis
1. Succinyl-CoA:3-oxo-acid CoA-transferase (RXNI-2), EC 2.8.3.5
   succinyl-CoA + acetoacetate ⇌ succinate + acetoacetyl-CoA  (CCO-CYTOSOL)
   Genes: (SFUM_RS11850) or (SFUM_RS20290) or (SFUM_RS06060) or (SFUM_RS11845)

Ubiquinone and other terpenoid-quinone biosynthesis
1. RXN-14177, EC 2.1.1.163
   S-adenosyl-L-methionine + 6-methoxy-2-all-trans-octaprenyl-1,4-benzoquinone → 3-methyl-6-methoxy-2-octaprenyl-1,4-benzoquinone + S-adenosyl-L-homocysteine + H+  (CCO-CYTOSOL)
   Genes: SFUM_RS16920

4-oxopentanoate degradation
1. RXN-12561, EC 2.3.1.9
   3-oxopentanoyl-CoA + CoA → acetyl-CoA + propanoyl-CoA  (CCO-CYTOSOL)
   Genes: (SFUM_RS07285) or (SFUM_RS18500) or (SFUM_RS11785)

PWY-7227, PWY-7229
1. ADPREDUCT-RXN, EC 1.17.4.1
   ADP + a reduced thioredoxin → dADP + an oxidized thioredoxin + H2O  (CCO-CYTOSOL)
   Genes: SFUM_RS01325
2. ATP:nucleoside-diphosphate phosphatransferase (DADPKIN-RXN), EC 2.7.4.6
   dADP + ATP → dATP + ADP  (CCO-CYTOSOL)
   Genes: SFUM_RS02570

pyridoxal 5'-phosphate salvage I
1. Pyridoxamine-5'-phosphate:oxygen oxidoreductase (deaminating) (PMPOXI-RXN), EC 1.4.3.5
   oxygen + H2O + pyridoxamine 5'-phosphate → ammonium + hydrogen peroxide + pyridoxal 5'-phosphate  (CCO-CYTOSOL)
   Genes: (SFUM_RS01150) or (SFUM_RS05825)
2. Pyridoxine 5-phosphate:oxygen oxidoreductase (deaminating) (PNPOXI-RXN), EC 1.4.3.5
   oxygen + pyridoxine 5'-phosphate → hydrogen peroxide + pyridoxal 5'-phosphate  (CCO-CYTOSOL)
   Genes: (SFUM_RS01150) or (SFUM_RS05825)

L-isoleucine degradation I
1. Propanoyl-CoA:acetyl-CoA C-acyltransferase (METHYLACETOACETYLCOATHIOL-RXN), EC 2.3.1.9
   2-methylacetoacetyl-CoA + CoA ⇌ propanoyl-CoA + acetyl-CoA  (CCO-CYTOSOL)
   Genes: SFUM_RS11785

menaquinol-7 biosynthesis
1. RXN-9191, EC 2.1.1.163
   S-adenosyl-L-methionine + demethylmenaquinol-7 → menaquinol-7 + S-adenosyl-L-homocysteine + H+  (CCO-CYTOSOL)
   Genes: SFUM_RS16920

menaquinol-9 biosynthesis
1. RXN-9205, EC 2.1.1.163
   S-adenosyl-L-methionine + demethylmenaquinol-9 → menaquinol-9 + S-adenosyl-L-homocysteine + H+  (CCO-CYTOSOL)
   Genes: SFUM_RS16920

superpathway of L-threonine metabolism
1. Succinyl-CoA:glycine C-succinyl-transferase(decarboxylating) (AKBLIG-RXN), EC 2.3.1.29
   L-2-amino-3-oxobutanoate + CoA → glycine + acetyl-CoA  (CCO-CYTOSOL)
   Genes: SFUM_RS11570

superpathway of bacteriochlorophyll a biosynthesis
1. Mg-protoporphyrin IX magnesium-lyase (RXN1F-20), EC 6.6.1.1
   ATP + protoporphyrin IX + Mg2+ + H2O → 3 H+ + Mg-protoporphyrin + phosphate + ADP  (CCO-CYTOSOL)
   Genes: (SFUM_RS02560) or (SFUM_RS02565)

menaquinol-6 biosynthesis
1. RXN-9220, EC 2.1.1.163
   S-adenosyl-L-methionine + demethylmenaquinol-6 → menaquinol-6 + S-adenosyl-L-homocysteine + H+  (CCO-CYTOSOL)
   Genes: SFUM_RS16920

acyl carrier protein metabolism
1. CoA:apo-[acyl-carrier-protein] pantetheinephosphotransferase (HOLO-ACP-SYNTH-RXN), EC 2.7.8.7
   an apo-[acyl-carrier protein] + CoA ⇌ adenosine 3',5'-bisphosphate + a holo-[acyl-carrier protein] + H+  (CCO-CYTOSOL)
   Genes: SFUM_RS11210

menaquinol-10 biosynthesis
1. RXN-9361, EC 2.1.1.163
   S-adenosyl-L-methionine + demethylmenaquinol-10 → H+ + menaquinol-10 + S-adenosyl-L-homocysteine  (CCO-CYTOSOL)
   Genes: SFUM_RS16920

oxygenic photosynthesis
1. NADP+:ferredoxin oxidoreductase (RXN-17897), EC 1.18.1.2
   2 a reduced ferredoxin [iron-sulfur] cluster + NADP+ + H+ ⇌ 2 an oxidized ferredoxin [iron-sulfur] cluster + NADPH  (CCO-CYTOSOL)
   Genes: SFUM_RS11130

colanic acid building blocks biosynthesis
1. D-Mannose 6-phosphate 1,6-phosphomutase (PHOSMANMUT-RXN), EC 5.4.2.8
   alpha-D-mannose 1-phosphate ⇌ D-mannopyranose 6-phosphate  (CCO-CYTOSOL)
   Genes: SFUM_RS02470

menaquinol-11 biosynthesis
1. RXN-9362, EC 2.1.1.163
   S-adenosyl-L-methionine + demethylmenaquinol-11 → menaquinol-11 + S-adenosyl-L-homocysteine + H+  (CCO-CYTOSOL)
   Genes: SFUM_RS16920

menaquinol-12 biosynthesis
1. RXN-9363, EC 2.1.1.163
   S-adenosyl-L-methionine + demethylmenaquinol-12 → menaquinol-12 + S-adenosyl-L-homocysteine + H+  (CCO-CYTOSOL)
   Genes: SFUM_RS16920

P108-PWY, P42-PWY
1. (S)-malate:NAD+ oxidoreductase (MALATE-DEH-RXN), EC 1.1.1.37
   H+ + oxaloacetate + NADH → (S)-malate + NAD+  (CCO-CYTOSOL)
   Genes: SFUM_RS02360
2. (S)-Malate hydro-lyase (FUMHYDR-RXN), EC 4.2.1.2
   (S)-malate → fumarate + H2O  (CCO-CYTOSOL)
   Genes: (SFUM_RS12085) or (SFUM_RS10875)

menaquinol-13 biosynthesis
1. RXN-9366, EC 2.1.1.163
   S-adenosyl-L-methionine + demethylmenaquinol-13 → menaquinol-13 + S-adenosyl-L-homocysteine + H+  (CCO-CYTOSOL)
   Genes: SFUM_RS16920

lauryl-hydroxychlorobactene glucoside biosynthesis
1. rxn07374 (RXN-19138), EC 4.2.1.131
   chlorobactene + H2O → 1-hydroxychlorobactene  (CCO-CYTOSOL)
   Genes: SFUM_RS05230

PWY-7221, PWY-7228, PWY-5695
1. IMP:NAD+ oxidoreductase (IMP-DEHYDROG-RXN), EC 1.1.1.205
   IMP + H2O + NAD+ ⇌ XMP + NADH + H+  (CCO-CYTOSOL)
   Genes: SFUM_RS10975

menaquinol-8 biosynthesis
1. S-adenosylmethione:2-demthylmenaquinole methyltransferase (menaquinone 8) (ADOMET-DMK-METHYLTRANSFER-RXN), EC 2.1.1.163
   S-adenosyl-L-methionine + demethylmenaquinol-8 → menaquinol-8 + H+ + S-adenosyl-L-homocysteine  (CCO-CYTOSOL)
   Genes: SFUM_RS16920

myxol-2' fucoside biosynthesis
1. rxn07350 (RXN-10643), EC 4.2.1.131
   rhodopin ⇌ all-trans-lycopene + H2O  (CCO-CYTOSOL)
   Genes: SFUM_RS05230

methylerythritol phosphate pathway II
1. (E)-4-hydroxy-3-methylbut-2-en-1-yl-diphosphate:oxidized ferredoxin oxidoreductase (RXN0-882), EC 1.17.7.1
   (E)-4-hydroxy-3-methylbut-2-en-1-yl diphosphate + 2 an oxidized ferredoxin [iron-sulfur] cluster + H2O ⇌ 2-C-methyl-D-erythritol-2,4-cyclodiphosphate + 2 a reduced ferredoxin [iron-sulfur] cluster + H+  (CCO-CYTOSOL)
   Genes: SFUM_RS10925

spheroidene and spheroidenone biosynthesis
1. rxn07363 (RXN-10665), EC 4.2.1.131
   1-hydroxyneurosporene ⇌ all-trans neurosporene + H2O  (CCO-CYTOSOL)
   Genes: SFUM_RS05230

Pyruvate metabolism
1. Acetyl-CoA hydrolase (ACETYL-COA-HYDROLASE-RXN), EC 3.1.2.1
   H2O + acetyl-CoA → H+ + acetate + CoA  (CCO-CYTOSOL)
   Genes: (SFUM_RS01975) or (SFUM_RS01980)
2. glyoxalase III (GLYOXIII-RXN), EC 4.2.1.130
   methylglyoxal + H2O → (R)-lactate + H+  (CCO-CYTOSOL)
   Genes: (SFUM_RS12715) or (SFUM_RS15225)

okenone biosynthesis
1. rxn07347 (RXN-16055), EC 4.2.1.131
   gamma-carotene + H2O → 1'-hydroxy-gamma-carotene  (CCO-CYTOSOL)
   Genes: SFUM_RS05230

TCA cycle IV (2-oxoglutarate decarboxylase)
1. RXN-14971, EC 1.3.5.1
   an electron-transfer quinone [CCO-CYTOSOL] + succinate [CCO-IN] → an electron-transfer quinol [CCO-CYTOSOL] + fumarate [CCO-IN]
   Genes: (SFUM_RS11515) or (SFUM_RS00900) or (SFUM_RS10355) or (SFUM_RS10345) or (SFUM_RS10880) or (SFUM_RS10885)

PWY0-1329, PWY0-1353
1. succinate dehydrogenase (irreversible) (SUCCINATE-DEHYDROGENASE-UBIQUINONE-RXN), EC 1.3.5.1
   a ubiquinone [CCO-CYTOSOL] + succinate [CCO-IN] → an ubiquinol [CCO-CYTOSOL] + fumarate [CCO-IN]
   Genes: (SFUM_RS10885) or (SFUM_RS10880) or (SFUM_RS10345) or (SFUM_RS10355) or (SFUM_RS00900) or (SFUM_RS11515)

PWY-5155, PANTOSYN-PWY
1. L-Aspartate 1-carboxy-lyase (ASPDECARBOX-RXN), EC 4.1.1.11
   H+ + L-aspartate → beta-alanine + CO2  (CCO-CYTOSOL)
   Genes: SFUM_RS01875

SAM-PWY, PWY-I9
1. ATP:L-methione S-adenosyltransferase (S-ADENMETSYN-RXN), EC 2.5.1.6
   ATP + L-methionine + H2O → S-adenosyl-L-methionine + phosphate + diphosphate  (CCO-CYTOSOL)
   Genes: SFUM_RS01870

superpathway of D-myo-inositol (1,4,5)-trisphosphate metabolism
1. myo-Inositol 4-phosphate phosphahydrolase (RXN-10952), EC 3.1.3.25
   1D-myo-inositol 4-monophosphate + H2O → myo-inositol + phosphate  (CCO-CYTOSOL)
   Genes: SFUM_RS10840

L-methionine degradation I (to L-homocysteine)
1. S-Adenosyl-L-homocysteine hydrolase (ADENOSYLHOMOCYSTEINASE-RXN), EC 3.3.1.1
   S-adenosyl-L-homocysteine + H2O ⇌ L-homocysteine + adenosine  (CCO-CYTOSOL)
   Genes: SFUM_RS01865

myo-inositol biosynthesis
1. 1D-myo-inositol-3-phosphate lyase (isomerizing) (MYO-INOSITOL-1-PHOSPHATE-SYNTHASE-RXN), EC 5.5.1.4
   D-glucopyranose 6-phosphate → 1D-myo-inositol 3-monophosphate  (CCO-CYTOSOL)
   Genes: SFUM_RS08960
2. 1D-myo-Inositol 3-phosphate phosphahydrolase (MYO-INOSITOL-1OR-4-MONOPHOSPHATASE-RXN), EC 3.1.3.25
   1D-myo-inositol 3-monophosphate + H2O → myo-inositol + phosphate  (CCO-CYTOSOL)
   Genes: (SFUM_RS07235) or (SFUM_RS10840)

phytate degradation I
1. myo-Inositol 1-phosphate phosphahydrolase (RXN0-5408), EC 3.1.3.25
   H2O + 1D-myo-inositol 1-monophosphate → myo-inositol + phosphate  (CCO-CYTOSOL)
   Genes: (SFUM_RS07235) or (SFUM_RS10840)
2. RXN-10949 (RXN-7253), EC 3.1.3.25
   1D-myo-inositol 2-monophosphate + H2O → myo-inositol + phosphate  (CCO-CYTOSOL)
   Genes: (SFUM_RS07235) or (SFUM_RS10840)

pyruvate fermentation to butanol I
1. rxn02528 (ENZRXN-201-RXN), EC 1.1.1.-
   butan-1-ol + NADP+ ⇌ H+ + butan-1-al + NADPH  (CCO-CYTOSOL)
   Genes: (SFUM_RS04310) or (SFUM_RS01555)
2. rxn02527 (RXN-161), EC 1.1.1.-
   butan-1-ol + NAD+ ⇌ butan-1-al + NADH + H+  (CCO-CYTOSOL)
   Genes: (SFUM_RS01555) or (SFUM_RS04310)

4-aminobutanoate degradation V
1. 4-hydroxybutyryl-CoA dehydratase (RXN-8890), EC 4.2.1.120
   4-hydroxybutanoyl-CoA ⇌ crotonyl-CoA + H2O  (CCO-CYTOSOL)
   Genes: SFUM_RS16245

Carbon fixation pathways in prokaryotes
1. succinate:NAD+ oxidoreductase (FUMARATE-REDUCTASE-NADH-RXN), EC 1.3.1.6
   NAD+ + succinate ⇌ H+ + NADH + fumarate  (CCO-CYTOSOL)
   Genes: SFUM_RS10350

acetone degradation I (to methylglyoxal)
1. Acetoacetate carboxy-lyase (ACETOACETATE-DECARBOXYLASE-RXN), EC 4.1.1.4
   acetoacetate + H+ ⇌ acetone + CO2  (CCO-CYTOSOL)

spermidine biosynthesis I
1. S-Adenosylmethioninamine:putrescine 3-aminopropyltransferase (SPERMIDINESYN-RXN), EC 2.5.1.16
   putrescine + S-adenosyl 3-(methylthio)propylamine → H+ + spermidine + S-methyl-5'-thioadenosine  (CCO-CYTOSOL)
   Genes: (SFUM_RS14955) or (SFUM_RS10325)

superpathway of pyrimidine deoxyribonucleotides de novo biosynthesis (E. coli)
1. RXN0-722, EC 1.17.4.1
   UDP + a reduced NrdH glutaredoxin-like protein → dUDP + an oxidized NrdH glutaredoxin-like protein + H2O  (CCO-CYTOSOL)
   Genes: SFUM_RS01325
2. RIBONUCLEOSIDE-DIP-REDUCTII-RXN, EC 1.17.4.1
   dCDP + an oxidized NrdH glutaredoxin-like protein + H2O ⇌ CDP + a reduced NrdH glutaredoxin-like protein  (CCO-CYTOSOL)
   Genes: SFUM_RS01325

PWY0-1334, PWY0-1335
1. NADH dehydrogenase (ubiquinone-8 ) (NADH-DEHYDROG-A-RXN), EC 1.6.5.3
   NADH [CCO-IN] + 5 H+ [CCO-IN] + a ubiquinone [CCO-CYTOSOL] ⇌ 4 H+ [CCO-OUT] + NAD+ [CCO-IN] + an ubiquinol [CCO-CYTOSOL]
   Genes: (SFUM_RS01045) or (SFUM_RS10025) or (SFUM_RS21720) or (SFUM_RS10120)

L-threonine biosynthesis
1. O-Phospho-L-homoserine phospho-lyase (adding water) (THRESYN-RXN), EC 4.2.3.1
   O-phospho-L-homoserine + H2O → phosphate + L-threonine  (CCO-CYTOSOL)
   Genes: SFUM_RS09970

cis-zeatin biosynthesis
1. IPP transferase (RXN0-6274), EC 2.5.1.75
   dimethylallyl diphosphate + an adenosine37 in tRNA → N6-dimethylallyladenosine37 in tRNA + diphosphate  (CCO-CYTOSOL)
   Genes: SFUM_RS09915

L-alanine degradation IV
1. L-Alanine:NAD+ oxidoreductase (deaminating) (ALANINE-DEHYDROGENASE-RXN), EC 1.4.1.1
   NAD+ + H2O + L-alanine → H+ + ammonium + NADH + pyruvate  (CCO-CYTOSOL)
   Genes: SFUM_RS16065

superpathway of menaquinol-8 biosynthesis II
1. S-adenosyl-L-methionine:3-[(1-carboxyvinyl)-oxy]benzoate adenosyltransferase (bicarbonate-hydrolysing, 6-amino-6-deoxyfutalosine-forming) (RXN-15264), EC 2.5.1.120
   S-adenosyl-L-methionine + 3-[(1-carboxyvinyl)oxy]benzoate + H2O ⇌ 6-amino-6-deoxyfutalosine + L-methionine + hydrogencarbonate + H+  (CCO-CYTOSOL)
   Genes: SFUM_RS15980

2'-deoxy-alpha-D-ribose 1-phosphate degradation
1. 2-deoxy-D-ribose-5-phosphate acetaldehyde-lyase (DEOXYRIBOSE-P-ALD-RXN), EC 4.1.2.4
   2-deoxy-D-ribose 5-phosphate ⇌ acetaldehyde + D-glyceraldehyde 3-phosphate  (CCO-CYTOSOL)
   Genes: SFUM_RS15960